Alanine and aspartate metabolism in Campylobacter coli 202 04
Subsystem of AGORA2 Campylobacter coli 202 04, a genome-scale metabolic model of Campylobacter coli 202 04, version 2.01. It holds 10 reactions and 13 genes.

reaction | equation | compartment | EC | gene rule | PMID
Alanine Racemase | L-alanine <=> D-alanine | cytosol | 5.1.1.1 | 887299.3.930.peg | -
D-alanine--D-alanine ligase (EC 6.3.2.4) | 2 D-alanine + ATP => ADP + D-Alanyl-D-alanine + H+ + phosphate | cytosol | 6.3.2.4 | - | -
N-Acetyl-L-Aspartate Amidohydrolase | N-acetyl-L-aspartate(2-) + H2O => Acetate + L-aspartate | cytosol | 3.5.1.15 | CCO69_RS00690 | -
Argininosuccinate Synthase | L-aspartate + ATP + L-citrulline => AMP + N(omega)-(L-Arginino)succinate + H+ + Diphosphate | cytosol | 6.3.4.5 | 887299.3.579_23.peg | -
Argininosuccinate Lyase | N(omega)-(L-Arginino)succinate <=> L-arginine + Fumarate | cytosol | 4.3.2.1 | 887299.3.1672_25.peg or 887299.3.79_25.peg or 887299.3.905_26.peg | -
L Aspartate ammonia ligase ADP forming | L-aspartate + ATP + Ammonium <=> ADP + L-asparagine + H+ + phosphate | cytosol | - | WP_002822594.1 | -
L-Asparagine:hydroxylamine gamma-aspartyltransferase | L-asparagine + H+ + Hydroxylamine <=> L-Aspartylhydroxamate + Ammonium | cytosol | - | FOC43_RS07080 [WP_002779421.1] | -
L-Asparagine Amidohydrolase / Cyanoamino Acid Metabolism / Nitrogen Metabolism Ec:3.5.1.1 Ec:3.5.1.38 | L-asparagine + H2O => L-aspartate + Ammonium | cytosol | 3.5.1.38 | 887299.3.1666_15.peg | -
L-aspartase | L-aspartate => Fumarate + Ammonium | cytosol | 4.3.1.1 | aspA [WP_002778788.1] or CCO69_RS04655 | -
Aspartate Transaminase | 2-Oxoglutarate + L-aspartate <=> L-glutamate + Oxaloacetate | cytosol | 2.6.1.1 | 887299.3.1147.peg or 887299.3.1651.peg | -

Genes: 887299.3.930.peg, 887299.3.1672_25.peg, 887299.3.79_25.peg, 887299.3.905_26.peg, 887299.3.579_23.peg, WP_002822594.1, aspA, CCO69_RS04655, 887299.3.1147.peg, 887299.3.1651.peg, FOC43_RS07080, CCO69_RS00690, 887299.3.1666_15.peg